# Microbial metabolism in diverse environments - Serpentinimonas raichei (part 1 of 2)
KEGG pathway cbaa01120
Organism: Serpentinimonas raichei (Prokaryotes > Bacteria > Betaproteobacteria > Serpentinimonas)
Derived from the reference map by orthology, which does not show that the pathway is active here.
Class: Pathway map

## Pentose phosphate pathway, non-oxidative phase, fructose-6P => ribose-5P (module M00007, complete in this genome)
(1) D-Fructose 6-phosphate + D-Glyceraldehyde 3-phosphate <=> D-Erythrose 4-phosphate + D-Xylulose 5-phosphate (R01067, EC 2.2.1.1). Catalysed by transketolase: SRAA_2324.
(2) D-Erythrose 4-phosphate + D-Fructose 6-phosphate <=> Sedoheptulose 7-phosphate + D-Glyceraldehyde 3-phosphate. Sedoheptulose 7-phosphate + D-Glyceraldehyde 3-phosphate <=> D-Erythrose 4-phosphate + D-Fructose 6-phosphate (R08575, EC 2.2.1.2). Catalysed by transaldolase: SRAA_0945.
(3) Sedoheptulose 7-phosphate + D-Glyceraldehyde 3-phosphate <=> D-Ribose 5-phosphate + D-Xylulose 5-phosphate (R01641, EC 2.2.1.1). Catalysed by transketolase: SRAA_2324.
(4) D-Xylulose 5-phosphate <=> D-Ribulose 5-phosphate. D-Ribulose 5-phosphate <=> D-Xylulose 5-phosphate (R01529, EC 5.1.3.1). Catalysed by ribulose-phosphate 3-epimerase: SRAA_2064.
(5) D-Ribulose 5-phosphate <=> D-Ribose 5-phosphate. D-Ribose 5-phosphate <=> D-Ribulose 5-phosphate (R01056, EC 5.3.1.6). Catalysed by ribose 5-phosphate isomerase A: rpiA (SRAA_0687).

## Entner-Doudoroff pathway, glucose-6P => glyceraldehyde-3P + pyruvate (module M00008, complete in this genome)
(1) beta-D-Glucose 6-phosphate <=> D-Glucono-1,5-lactone 6-phosphate. beta-D-Glucose 6-phosphate + NADP+ <=> D-Glucono-1,5-lactone 6-phosphate + NADPH + H+ (R02736, EC 1.1.1.363, 1.1.1.49). Catalysed by glucose-6-phosphate 1-dehydrogenase: zwf (SRAA_0933).
(2) D-Glucono-1,5-lactone 6-phosphate <=> 6-Phospho-D-gluconate. D-Glucono-1,5-lactone 6-phosphate + H2O <=> 6-Phospho-D-gluconate (R02035, EC 3.1.1.31). Catalysed by 6-phosphogluconolactonase: SRAA_0932.
(3) 6-Phospho-D-gluconate <=> 2-Dehydro-3-deoxy-6-phospho-D-gluconate. 6-Phospho-D-gluconate <=> 2-Dehydro-3-deoxy-6-phospho-D-gluconate + H2O (R02036, EC 4.2.1.12). Catalysed by phosphogluconate dehydratase: edd (SRAA_0931).
(4) 2-Dehydro-3-deoxy-6-phospho-D-gluconate <=> D-Glyceraldehyde 3-phosphate + Pyruvate (R05605, EC 4.1.2.14). Catalysed by 2-dehydro-3-deoxyphosphogluconate aldolase / (4S)-4-hydroxy-2-oxoglutarate aldolase: SRAA_0930.

## Assimilatory nitrate reduction, nitrate => ammonia (module M00531, complete in this genome)
(1) Nitrate <=> Nitrite. Nitrite + Acceptor + H2O <=> Nitrate + Reduced acceptor (R00798, EC 1.7.99.-). Catalysed by assimilatory nitrate reductase catalytic subunit: SRAA_1099.
(2) Nitrite <=> Ammonia. Ammonia + 3 NAD+ + 2 H2O <=> Nitrite + 3 NADH + 3 H+ (R00787, EC 1.7.1.4). Catalysed by nitrite reductase [NAD(P)H] small subunit: SRAA_1098; nitrite reductase [NAD(P)H] large subunit: SRAA_1097. Alternatively: Ammonia + 3 NADP+ + 2 H2O <=> Nitrite + 3 NADPH + 3 H+ (R00789, EC 1.7.1.4). Catalysed by nitrite reductase [NAD(P)H] small subunit: SRAA_1098; nitrite reductase [NAD(P)H] large subunit: SRAA_1097.

## Phosphate acetyltransferase-acetate kinase pathway, acetyl-CoA => acetate (module M00579, complete in this genome)
(1) Acetyl-CoA <=> Acetyl phosphate. Acetyl-CoA + Orthophosphate <=> CoA + Acetyl phosphate (R00230, EC 2.3.1.8). Catalysed by phosphate acetyltransferase: SRAA_2210, SRAA_2354.
(2) Acetyl phosphate <=> Acetate. ATP + Acetate <=> ADP + Acetyl phosphate (R00315, EC 2.7.2.1). Catalysed by acetate kinase: SRAA_2206.

## CAM (Crassulacean acid metabolism), dark (module M00168, complete in this genome)
(1) Phosphoenolpyruvate + CO2 <=> Oxaloacetate. Orthophosphate + Oxaloacetate <=> H2O + Phosphoenolpyruvate + CO2 (R00345, EC 4.1.1.31). Catalysed by phosphoenolpyruvate carboxylase: ppc (SRAA_0928).
(2) Oxaloacetate <=> (S)-Malate. (S)-Malate + NAD+ <=> Oxaloacetate + NADH + H+ (R00342, EC 1.1.1.37). Catalysed by malate dehydrogenase: mdh (SRAA_1684).

## CAM (Crassulacean acid metabolism), light (module M00169, complete in this genome)
(1) (S)-Malate <=> Pyruvate + CO2. (S)-Malate + NADP+ <=> Pyruvate + CO2 + NADPH + H+ (R00216, EC 1.1.1.40). Catalysed by malate dehydrogenase (oxaloacetate-decarboxylating)(NADP+): maeB (SRAA_2334).
(2) Pyruvate <=> Phosphoenolpyruvate. ATP + Pyruvate + Orthophosphate <=> AMP + Phosphoenolpyruvate + Diphosphate (R00206, EC 2.7.9.1). Catalysed by pyruvate, orthophosphate dikinase: SRAA_2209.

## Reductive pentose phosphate cycle (Calvin cycle) (module M00165, partly present)
(1) CO2 + D-Ribulose 1,5-bisphosphate <=> 3-Phospho-D-glycerate. D-Ribulose 1,5-bisphosphate + CO2 + H2O <=> 2 3-Phospho-D-glycerate (R00024, EC 4.1.1.39). Catalysed by ribulose-bisphosphate carboxylase large chain: SRAA_2317; ribulose-bisphosphate carboxylase small chain: SRAA_2316.
(2) 3-Phospho-D-glycerate <=> 3-Phospho-D-glyceroyl phosphate. ATP + 3-Phospho-D-glycerate <=> ADP + 3-Phospho-D-glyceroyl phosphate (R01512, EC 2.7.2.3). Catalysed by phosphoglycerate kinase: pgk (SRAA_2327).
(3) 3-Phospho-D-glyceroyl phosphate <=> D-Glyceraldehyde 3-phosphate. D-Glyceraldehyde 3-phosphate + Orthophosphate + NAD+ <=> 3-Phospho-D-glyceroyl phosphate + NADH + H+ (R01061, EC 1.2.1.12). Catalysed by glyceraldehyde 3-phosphate dehydrogenase (phosphorylating): SRAA_2326.
(4) D-Glyceraldehyde 3-phosphate <=> Glycerone phosphate (R01015, EC 5.3.1.1). Catalysed by triosephosphate isomerase (TIM): tpiA (SRAA_0742).
(5) D-Glyceraldehyde 3-phosphate + Glycerone phosphate <=> D-Fructose 1,6-bisphosphate. D-Fructose 1,6-bisphosphate <=> Glycerone phosphate + D-Glyceraldehyde 3-phosphate (R01068, EC 4.1.2.13). Catalysed by fructose-bisphosphate aldolase, class II: fbaA-2 (SRAA_2328).
(6) D-Fructose 1,6-bisphosphate <=> D-Fructose 6-phosphate. D-Fructose 1,6-bisphosphate + H2O <=> D-Fructose 6-phosphate + Orthophosphate (R00762, EC 3.1.3.11). Catalysed by fructose-1,6-bisphosphatase I / sedoheptulose-1,7-bisphosphatase: fbp1 (SRAA_2322); fructose-1,6-bisphosphatase I: fbp1 (SRAA_1160).
(7) D-Fructose 6-phosphate + D-Glyceraldehyde 3-phosphate <=> D-Erythrose 4-phosphate + D-Xylulose 5-phosphate. Reaction R01067 (SRAA_2324), as in step 1 of module M00007.
(8) D-Erythrose 4-phosphate + Glycerone phosphate <=> Sedoheptulose 1,7-bisphosphate. Sedoheptulose 1,7-bisphosphate <=> Glycerone phosphate + D-Erythrose 4-phosphate (R01829, EC 4.1.2.13). Catalysed by fructose-bisphosphate aldolase, class II: fbaA-2.
(9) From the product of step 7: D-Erythrose 4-phosphate + D-Fructose 6-phosphate <=> Sedoheptulose 7-phosphate + D-Glyceraldehyde 3-phosphate. Reaction R08575 (SRAA_0945), as in step 2 of module M00007.
(10) From the product of step 8: Sedoheptulose 1,7-bisphosphate <=> Sedoheptulose 7-phosphate. Sedoheptulose 1,7-bisphosphate + H2O <=> Sedoheptulose 7-phosphate + Orthophosphate (R01845, EC 3.1.3.11, 3.1.3.37). Catalysed by fructose-1,6-bisphosphatase I / sedoheptulose-1,7-bisphosphatase: fbp1.
(11) Sedoheptulose 7-phosphate + D-Glyceraldehyde 3-phosphate <=> D-Ribose 5-phosphate + D-Xylulose 5-phosphate. Reaction R01641 (SRAA_2324), as in step 3 of module M00007.
(12) D-Ribose 5-phosphate <=> D-Ribulose 5-phosphate. Reaction R01056 (rpiA), as in step 5 of module M00007.
(13) From the product of step 11: D-Xylulose 5-phosphate <=> D-Ribulose 5-phosphate. Reaction R01529 (SRAA_2064), as in step 4 of module M00007.
(14) D-Ribulose 5-phosphate <=> D-Ribulose 1,5-bisphosphate. Reaction R01523. No gene is listed for this step.

## Pentose phosphate pathway (Pentose phosphate cycle) (module M00004, partly present)
(1) beta-D-Glucose 6-phosphate <=> D-Glucono-1,5-lactone 6-phosphate. Reaction R02736 (zwf), as in step 1 of module M00008. Alternatively: beta-D-Glucose 6-phosphate + NAD+ <=> D-Glucono-1,5-lactone 6-phosphate + NADH + H+ (R10907, EC 1.1.1.363). Catalysed by glucose-6-phosphate 1-dehydrogenase: zwf.
(2) D-Glucono-1,5-lactone 6-phosphate <=> 6-Phospho-D-gluconate. Reaction R02035 (SRAA_0932), as in step 2 of module M00008.
(3) 6-Phospho-D-gluconate <=> D-Ribulose 5-phosphate. Reaction R01528 or R10221. No gene is listed for this step.
(4) D-Ribulose 5-phosphate <=> D-Xylulose 5-phosphate. Reaction R01529 (SRAA_2064), as in step 4 of module M00007.
(5) From the product of step 3: D-Ribulose 5-phosphate <=> D-Ribose 5-phosphate. Reaction R01056 (rpiA), as in step 5 of module M00007.
(6) D-Ribose 5-phosphate + D-Xylulose 5-phosphate <=> Sedoheptulose 7-phosphate + D-Glyceraldehyde 3-phosphate. Reaction R01641 (SRAA_2324), as in step 3 of module M00007.
(7) Sedoheptulose 7-phosphate + D-Glyceraldehyde 3-phosphate <=> D-Erythrose 4-phosphate + D-Fructose 6-phosphate. Reaction R08575 (SRAA_0945), as in step 2 of module M00007.
(8) D-Erythrose 4-phosphate + D-Xylulose 5-phosphate <=> D-Fructose 6-phosphate + D-Glyceraldehyde 3-phosphate. Reaction R01067 (SRAA_2324), as in step 1 of module M00007.
(9) D-Fructose 6-phosphate <=> alpha-D-Glucose 6-phosphate. alpha-D-Glucose 6-phosphate <=> D-Fructose 6-phosphate (R13199, EC 5.3.1.9). Catalysed by glucose-6-phosphate isomerase: SRAA_0929.
(10) alpha-D-Glucose 6-phosphate <=> beta-D-Glucose 6-phosphate (R02739, EC 5.3.1.9). Catalysed by glucose-6-phosphate isomerase: SRAA_0929.

## Reductive citrate cycle (Arnon-Buchanan cycle) (module M00173, partly present)
(1) Acetyl-CoA <=> Pyruvate. Reaction R01196 or R10866. No gene is listed for this step.
(2) Pyruvate <=> Phosphoenolpyruvate. ATP + Pyruvate + H2O <=> AMP + Phosphoenolpyruvate + Orthophosphate (R00199, EC 2.7.9.2). Catalysed by pyruvate, water dikinase: ppsA (SRAA_0442). Alternatively: Reaction R00206 (SRAA_2209), as in step 2 of module M00169.
(3) Phosphoenolpyruvate <=> Oxaloacetate. Reaction R00345 (ppc), as in step 1 of module M00168.
(4) Oxaloacetate <=> (S)-Malate. Reaction R00342 (mdh), as in step 2 of module M00168.
(5) (S)-Malate <=> Fumarate. (S)-Malate <=> Fumarate + H2O (R01082, EC 4.2.1.2). Catalysed by fumarate hydratase, class I: SRAA_1170.
(6) Fumarate <=> Succinate. Quinone + Succinate <=> Hydroquinone + Fumarate (R02164, EC 1.3.5.1). Catalysed by succinate dehydrogenase flavoprotein subunit: sdhA (SRAA_1688); succinate dehydrogenase iron-sulfur subunit: sdhB (SRAA_1689); succinate dehydrogenase cytochrome b subunit: SRAA_1686; succinate dehydrogenase membrane anchor subunit: SRAA_1687.
(7) Succinate <=> Succinyl-CoA. ATP + Succinate + CoA <=> ADP + Orthophosphate + Succinyl-CoA (R00405, EC 6.2.1.5). Catalysed by succinyl-CoA synthetase alpha subunit: SRAA_1836; succinyl-CoA synthetase beta subunit: SRAA_1835.
(8) Succinyl-CoA <=> 2-Oxoglutarate. Reaction R01197. No gene is listed for this step.
(9) 2-Oxoglutarate <=> Isocitrate. Isocitrate + NADP+ <=> 2-Oxoglutarate + CO2 + NADPH + H+ (R00267, EC 1.1.1.42). Catalysed by isocitrate dehydrogenase: icd (SRAA_0781), SRAA_1873.
(10) Isocitrate <=> cis-Aconitate. Isocitrate <=> cis-Aconitate + H2O (R01900, EC 4.2.1.3). Catalysed by aconitate hydratase 2 / 2-methylisocitrate dehydratase: acnB (SRAA_1681).
(11) cis-Aconitate <=> Citrate. Citrate <=> cis-Aconitate + H2O (R01325, EC 4.2.1.3). Catalysed by aconitate hydratase 2 / 2-methylisocitrate dehydratase: acnB.
(12) Citrate <=> (3S)-Citryl-CoA. Reaction R01322. No gene is listed for this step.
(13) (3S)-Citryl-CoA <=> Oxaloacetate + Acetyl-CoA. Reaction R00354. No gene is listed for this step.

## Phenylacetate degradation, phenylaxetate => acetyl-CoA/succinyl-CoA (module M00878, partly present)
(1) Phenylacetic acid <=> Phenylacetyl-CoA. ATP + Phenylacetic acid + CoA <=> AMP + Diphosphate + Phenylacetyl-CoA (R02539, EC 6.2.1.30). Catalysed by phenylacetate-CoA ligase: paaK (SRAA_2164).
(2) Phenylacetyl-CoA <=> 2-(1,2-Epoxy-1,2-dihydrophenyl)acetyl-CoA. Phenylacetyl-CoA + Oxygen + NADPH + H+ <=> 2-(1,2-Epoxy-1,2-dihydrophenyl)acetyl-CoA + H2O + NADP+ (R09838, EC 1.14.13.149). Catalysed by ring-1,2-phenylacetyl-CoA epoxidase subunit PaaA: paaA (SRAA_2163); ring-1,2-phenylacetyl-CoA epoxidase subunit PaaB: SRAA_2162; ring-1,2-phenylacetyl-CoA epoxidase subunit PaaC: paaI (SRAA_2161); ring-1,2-phenylacetyl-CoA epoxidase subunit PaaD: SRAA_2160; ring-1,2-phenylacetyl-CoA epoxidase subunit PaaE: SRAA_2159.
(3) 2-(1,2-Epoxy-1,2-dihydrophenyl)acetyl-CoA <=> 2-Oxepin-2(3H)-ylideneacetyl-CoA (R09837, EC 5.3.3.18). Catalysed by 2-(1,2-epoxy-1,2-dihydrophenyl)acetyl-CoA isomerase: SRAA_1885.
(4) 2-Oxepin-2(3H)-ylideneacetyl-CoA <=> 3-Oxo-5,6-dehydrosuberyl-CoA semialdehyde. Reaction R09836. No gene is listed for this step.
(5) 3-Oxo-5,6-dehydrosuberyl-CoA semialdehyde <=> 3-Oxo-5,6-dehydrosuberyl-CoA. Reaction R09820. No gene is listed for this step.
(6) 3-Oxo-5,6-dehydrosuberyl-CoA <=> 5-Carboxy-2-pentenoyl-CoA. 3-Oxo-5,6-dehydrosuberyl-CoA + CoA <=> 5-Carboxy-2-pentenoyl-CoA + Acetyl-CoA (R09839, EC 2.3.1.223). Catalysed by 2-(1,2-epoxy-1,2-dihydrophenyl)acetyl-CoA isomerase: SRAA_1885.
(7) 5-Carboxy-2-pentenoyl-CoA <=> (3S)-3-Hydroxyadipyl-CoA. 5-Carboxy-2-pentenoyl-CoA + H2O <=> (3S)-3-Hydroxyadipyl-CoA (R06942, EC 4.2.1.17). Catalysed by enoyl-CoA hydratase: paaG (SRAA_1886).
(8) (3S)-3-Hydroxyadipyl-CoA <=> 3-Oxoadipyl-CoA. (3S)-3-Hydroxyadipyl-CoA + NAD+ <=> 3-Oxoadipyl-CoA + NADH + H+ (R06941, EC 1.1.1.157). Catalysed by 3-hydroxybutyryl-CoA dehydrogenase: SRAA_0079.
(9) 3-Oxoadipyl-CoA <=> Succinyl-CoA. Succinyl-CoA + Acetyl-CoA <=> CoA + 3-Oxoadipyl-CoA (R00829, EC 2.3.1.16, 2.3.1.174). Catalysed by acetyl-CoA acyltransferase: SRAA_1207, fadA (SRAA_1900); 3-oxoadipyl-CoA thiolase: SRAA_1488.

## Formaldehyde assimilation, serine pathway (module M00346, partly present)
(1) Glycine <=> L-Serine. 5,10-Methylenetetrahydrofolate + Glycine + H2O <=> Tetrahydrofolate + L-Serine (R00945, EC 2.1.2.1). Catalysed by glycine hydroxymethyltransferase: glyA (SRAA_1572).
(2) L-Serine <=> Hydroxypyruvate. Reaction R00588. No gene is listed for this step.
(3) Hydroxypyruvate <=> D-Glycerate. D-Glycerate + NAD+ <=> Hydroxypyruvate + NADH + H+ (R01388, EC 1.1.1.81). Catalysed by glyoxylate/hydroxypyruvate/2-ketogluconate reductase: SRAA_0988.
(4) D-Glycerate <=> 2-Phospho-D-glycerate. D-Glycerate + ATP <=> 2-Phospho-D-glycerate + ADP (R08572, EC 2.7.1.165). Catalysed by glycerate 2-kinase: SRAA_1952.
(5) 2-Phospho-D-glycerate <=> Phosphoenolpyruvate. 2-Phospho-D-glycerate <=> Phosphoenolpyruvate + H2O (R00658, EC 4.2.1.11). Catalysed by enolase 1/2/3: eno (SRAA_0611).
(6) Phosphoenolpyruvate <=> Oxaloacetate. Reaction R00345 (ppc), as in step 1 of module M00168.
(7) Oxaloacetate <=> (S)-Malate. Reaction R00342 (mdh), as in step 2 of module M00168.
(8) (S)-Malate <=> L-Malyl-CoA. Reaction R01256. No gene is listed for this step.
(9) L-Malyl-CoA <=> Glyoxylate. Reaction R00473. No gene is listed for this step.
(10) Glyoxylate <=> Glycine. Reaction R00588. No gene is listed for this step.

## Dimethylsulfoniopropionate (DMSP) degradation, demethylation pathway, DMSP => methanethiol (module M00990, partly present)
(1) S,S-Dimethyl-beta-propiothetin <=> 3-(Methylthio)propanoate. Reaction R10333. No gene is listed for this step.
(2) 3-(Methylthio)propanoate <=> 3-(Methylthio)propanoyl-CoA. ATP + 3-(Methylthio)propanoate + CoA <=> AMP + Diphosphate + 3-(Methylthio)propanoyl-CoA (R10820, EC 6.2.1.44). Catalysed by 3-(methylthio)propionyl---CoA ligase: alkK (SRAA_1214).
(3) 3-(Methylthio)propanoyl-CoA <=> 3-(Methylthio)acryloyl-CoA. 3-(Methylthio)propanoyl-CoA + Acceptor <=> 3-(Methylthio)acryloyl-CoA + Reduced acceptor (R11130, EC 1.3.99.41). Catalysed by 3-(methylsulfanyl)propanoyl-CoA dehydrogenase: SRAA_1317, SRAA_1903.
(4) 3-(Methylthio)acryloyl-CoA <=> Methanethiol + Acetaldehyde. 3-(Methylthio)acryloyl-CoA + 2 H2O <=> Acetaldehyde + Methanethiol + CoA + CO2 (R10936, EC 4.2.1.155). Catalysed by (methylthio)acryloyl-CoA hydratase: SRAA_0578.

## Further reactions
  Acetyl-CoA <=> Malonyl-CoA. ATP + Acetyl-CoA + HCO3- <=> ADP + Orthophosphate + Malonyl-CoA (R00742, EC 6.4.1.2). Catalysed by acetyl-CoA carboxylase, biotin carboxylase subunit: accC (SRAA_1641); acetyl-CoA carboxylase carboxyl transferase subunit alpha: accA (SRAA_1248); acetyl-CoA carboxylase carboxyl transferase subunit beta: accD (SRAA_1704); acetyl-CoA carboxylase biotin carboxyl carrier protein: bccP (SRAA_1642).
  3-Hydroxypropionyl-CoA <=> Propenoyl-CoA. 3-Hydroxypropionyl-CoA <=> Propenoyl-CoA + H2O (R03045, EC 4.2.1.17). Catalysed by enoyl-CoA hydratase: paaG.
  Propanoyl-CoA <=> (S)-Methylmalonyl-CoA. ATP + Propanoyl-CoA + HCO3- <=> ADP + Orthophosphate + (S)-Methylmalonyl-CoA (R01859, EC 6.4.1.3). Catalysed by propionyl-CoA carboxylase alpha subunit: SRAA_0977; propionyl-CoA carboxylase beta subunit: SRAA_0974.
  (R)-Methylmalonyl-CoA <=> Succinyl-CoA (R00833, EC 5.4.99.2). Catalysed by methylmalonyl-CoA mutase: SRAA_0970.
  Crotonoyl-CoA <=> (S)-3-Hydroxybutanoyl-CoA. (S)-3-Hydroxybutanoyl-CoA <=> Crotonoyl-CoA + H2O (R03026, EC 4.2.1.17). Catalysed by enoyl-CoA hydratase: paaG.
  (S)-3-Hydroxybutanoyl-CoA <=> Acetoacetyl-CoA. (S)-3-Hydroxybutanoyl-CoA + NAD+ <=> Acetoacetyl-CoA + NADH + H+ (R01975, EC 1.1.1.35). Catalysed by 3-hydroxyacyl-CoA dehydrogenase: SRAA_1208, SRAA_1489, SRAA_1901.
  Acetoacetyl-CoA <=> Acetyl-CoA. 2 Acetyl-CoA <=> CoA + Acetoacetyl-CoA (R00238, EC 2.3.1.16, 2.3.1.9). Catalysed by acetyl-CoA C-acetyltransferase: SRAA_0576, atoB (SRAA_0593), SRAA_1207, SRAA_1791, SRAA_1818; acetyl-CoA acyltransferase: SRAA_1207, fadA.
  Acetoacetyl-CoA <=> (R)-3-Hydroxybutanoyl-CoA. (R)-3-Hydroxybutanoyl-CoA + NADP+ <=> Acetoacetyl-CoA + NADPH + H+ (R01977, EC 1.1.1.36). Catalysed by acetoacetyl-CoA reductase: phbB (SRAA_0594).
  Oxaloacetate + Acetyl-CoA <=> Citrate. Citrate + CoA <=> Acetyl-CoA + H2O + Oxaloacetate (R00351, EC 2.3.3.1). Catalysed by citrate synthase: gltA (SRAA_1691).
  Isocitrate <=> Oxalosuccinate. Isocitrate + NADP+ <=> Oxalosuccinate + NADPH + H+ (R01899, EC 1.1.1.42). Catalysed by isocitrate dehydrogenase: icd, SRAA_1873.
  Oxalosuccinate <=> 2-Oxoglutarate. Oxalosuccinate <=> 2-Oxoglutarate + CO2 (R00268, EC 1.1.1.42). Catalysed by isocitrate dehydrogenase: icd, SRAA_1873.
  2-Oxoglutarate <=> L-Glutamate. L-Glutamate + NADP+ + H2O <=> 2-Oxoglutarate + Ammonia + NADPH + H+ (R00248, EC 1.4.1.13, 1.4.1.3, 1.4.1.4). Catalysed by glutamate dehydrogenase (NAD(P)+): SRAA_0760; glutamate dehydrogenase (NADP+): SRAA_0677; glutamate synthase (NADPH) large chain: SRAA_0278; glutamate synthase (NADPH) small chain: gltD (SRAA_0279).
  5-Aminopentanoate <=> 5-Oxopentanoate. 5-Aminopentanoate + 2-Oxoglutarate <=> 5-Oxopentanoate + L-Glutamate (R02274, EC 2.6.1.48). Catalysed by 4-aminobutyrate aminotransferase / (S)-3-amino-2-methylpropionate transaminase / 5-aminovalerate transaminase: gabT (SRAA_1373).
  5-Oxopentanoate <=> Glutarate. 5-Oxopentanoate + NAD+ + H2O <=> Glutarate + NADH + H+ (R02401, EC 1.2.1.20). Catalysed by succinate-semialdehyde dehydrogenase / glutarate-semialdehyde dehydrogenase: gabD3 (SRAA_1381).
  Glutaryl-CoA <=> Crotonoyl-CoA. Glutaryl-CoA + Electron-transferring flavoprotein <=> Crotonoyl-CoA + Reduced electron-transferring flavoprotein + CO2 (R02488, EC 1.3.8.6). Catalysed by glutaryl-CoA dehydrogenase: gcdH1 (SRAA_1487).
  trans-Cinnamate <=> cis-3-(3-Carboxyethenyl)-3,5-cyclohexadiene-1,2-diol. trans-Cinnamate + Oxygen + NADH + H+ <=> cis-3-(3-Carboxyethenyl)-3,5-cyclohexadiene-1,2-diol + NAD+ (R06783, EC 1.14.12.19). Catalysed by 3-phenylpropionate/trans-cinnamate dioxygenase ferredoxin reductase component: SRAA_1072.
  trans-3-Hydroxycinnamate <=> trans-2,3-Dihydroxycinnamate. trans-3-Hydroxycinnamate + Oxygen + NADH + H+ <=> trans-2,3-Dihydroxycinnamate + H2O + NAD+ (R06787, EC 1.14.13.127). Catalysed by 3-(3-hydroxy-phenyl)propionate hydroxylase: SRAA_1361.
  p-Tolualdehyde <=> Toluate. p-Tolualdehyde + NADP+ + H2O <=> Toluate + NADPH + H+ (R05289, EC 1.2.1.28). Catalysed by benzaldehyde dehydrogenase (NAD): SRAA_2263.
  2-Methylbenzaldehyde <=> o-Toluate. 2-Methylbenzaldehyde + NADP+ + H2O <=> o-Toluate + NADPH + H+ (R05663, EC 1.2.1.28). Catalysed by benzaldehyde dehydrogenase (NAD): SRAA_2263.
  3-Methylbenzaldehyde <=> m-Methylbenzoate. 3-Methylbenzaldehyde + NADP+ + H2O <=> m-Methylbenzoate + NADPH + H+ (R05664, EC 1.2.1.28). Catalysed by benzaldehyde dehydrogenase (NAD): SRAA_2263.
  Acetate <=> Acetyl-CoA. ATP + Acetate + CoA <=> AMP + Diphosphate + Acetyl-CoA (R00235, EC 6.2.1.1). Catalysed by acetyl-CoA synthetase: SRAA_1154, acs (SRAA_1169).
  10-Formyltetrahydrofolate <=> 5,10-Methenyltetrahydrofolate. 5,10-Methenyltetrahydrofolate + H2O <=> 10-Formyltetrahydrofolate + H+ (R01655, EC 3.5.4.9). Catalysed by methylenetetrahydrofolate dehydrogenase (NADP+) / methenyltetrahydrofolate cyclohydrolase: folD (SRAA_1090).
  5,10-Methenyltetrahydrofolate <=> 5,10-Methylenetetrahydrofolate. 5,10-Methylenetetrahydrofolate + NADP+ <=> 5,10-Methenyltetrahydrofolate + NADPH (R01220, EC 1.5.1.5). Catalysed by methylenetetrahydrofolate dehydrogenase (NADP+) / methenyltetrahydrofolate cyclohydrolase: folD.
  5,10-Methylenetetrahydrofolate <=> 5-Methyltetrahydrofolate. 5-Methyltetrahydrofolate + NAD+ <=> 5,10-Methylenetetrahydrofolate + NADH + H+ (R07168, EC 1.5.1.54). Catalysed by methylenetetrahydrofolate reductase (NADH): SRAA_1969.
  (2R)-3-Sulfolactate <=> 3-Sulfopyruvate. (2R)-3-Sulfolactate + NAD+ <=> 3-Sulfopyruvate + NADH + H+ (R07136, EC 1.1.1.37). Catalysed by malate dehydrogenase: mdh.
  L-Aspartate <=> 4-Phospho-L-aspartate. ATP + L-Aspartate <=> ADP + 4-Phospho-L-aspartate (R00480, EC 2.7.2.4). Catalysed by aspartate kinase: lysC (SRAA_1246).
  4-Phospho-L-aspartate <=> L-Aspartate 4-semialdehyde. L-Aspartate 4-semialdehyde + Orthophosphate + NADP+ <=> 4-Phospho-L-aspartate + NADPH + H+ (R02291, EC 1.2.1.11). Catalysed by aspartate-semialdehyde dehydrogenase: SRAA_1698.
  2-Hydroxy-5-carboxymethylmuconate semialdehyde <=> 5-Carboxymethyl-2-hydroxymuconate. 2-Hydroxy-5-carboxymethylmuconate semialdehyde + NAD+ + H2O <=> 5-Carboxymethyl-2-hydroxymuconate + NADH + H+ (R04418, EC 1.1.1.312). Catalysed by 2-hydroxy-4-carboxymuconate semialdehyde hemiacetal dehydrogenase: SRAA_1349.
  3-Oxopropanoate <=> Acetyl-CoA. 3-Oxopropanoate + CoA + NAD+ <=> Acetyl-CoA + CO2 + NADH + H+ (R00705, EC 1.2.1.18, 1.2.1.27). Catalysed by malonate-semialdehyde dehydrogenase (acetylating) / methylmalonate-semialdehyde dehydrogenase: iolA (SRAA_1240).
  3-Oxopropanoate <=> Acetyl-CoA. 3-Oxopropanoate + CoA + NADP+ <=> Acetyl-CoA + CO2 + NADPH + H+ (R00706, EC 1.2.1.18). Catalysed by malonate-semialdehyde dehydrogenase (acetylating) / methylmalonate-semialdehyde dehydrogenase: iolA.
  D-Fructose 6-phosphate <=> D-Fructose 1,6-bisphosphate. ATP + D-Fructose 6-phosphate <=> ADP + D-Fructose 1,6-bisphosphate (R00756, EC 2.7.1.11). Catalysed by ATP-dependent phosphofructokinase / diphosphate-dependent phosphofructokinase: SRAA_2250.
  Sulfate <=> Adenylyl sulfate. ATP + Sulfate <=> Diphosphate + Adenylyl sulfate (R00529, EC 2.7.7.4). Catalysed by sulfate adenylyltransferase subunit 1: SRAA_1183; sulfate adenylyltransferase subunit 2: cysD-1 (SRAA_1182).
  Sulfite <=> Hydrogen sulfide. Hydrogen sulfide + 3 NADP+ + 3 H2O <=> Sulfite + 3 NADPH + 3 H+ (R00858, EC 1.8.1.2). Catalysed by sulfite reductase (NADPH) hemoprotein beta-component: SRAA_1180.
  Benzaldehyde <=> Benzoate. Benzaldehyde + NAD+ + H2O <=> Benzoate + NADH + H+ (R01419, EC 1.2.1.28). Catalysed by benzaldehyde dehydrogenase (NAD): SRAA_2263.
  Thiosulfate <=> Sulfate. Thiosulfate + 5 H2O + 8 Ferricytochrome c <=> 2 Sulfate + 8 Ferrocytochrome c + 10 H+ (R10151). Catalysed by sulfur-oxidizing protein SoxY: SRAA_1509; sulfur-oxidizing protein SoxZ: SRAA_1508.
  Hydrogen sulfide <=> Sulfur. Hydrogen sulfide + 2 Ferricytochrome c <=> Sulfur + 2 Ferrocytochrome c + 2 H+ (R09499, EC 1.8.2.3). Catalysed by sulfide dehydrogenase [flavocytochrome c] flavoprotein chain: SRAA_1125; cytochrome subunit of sulfide dehydrogenase: SRAA_1124.
  (Z)-But-2-ene-1,2,3-tricarboxylate <=> (2S,3R)-3-Hydroxybutane-1,2,3-tricarboxylate. (2S,3R)-3-Hydroxybutane-1,2,3-tricarboxylate <=> (Z)-But-2-ene-1,2,3-tricarboxylate + H2O (R04425, EC 4.2.1.99). Catalysed by aconitate hydratase 2 / 2-methylisocitrate dehydratase: acnB.
  Acetaldehyde <=> Acetate. Acetaldehyde + NAD+ + H2O <=> Acetate + NADH + H+ (R00710, EC 1.2.1.3). Catalysed by alcohol / (R,R)-butanediol / aldehyde dehydrogenase: SRAA_2122.
  Acetaldehyde <=> Acetate. Acetaldehyde + NADP+ + H2O <=> Acetate + NADPH + H+ (R00711, EC 1.2.1.-). Catalysed by aldehyde dehydrogenase: SRAA_1677.
  Glycolate <=> Glyoxylate. Glycolate + NADP+ <=> Glyoxylate + NADPH + H+ (R00465, EC 1.1.1.79). Catalysed by glyoxylate/hydroxypyruvate/2-ketogluconate reductase: SRAA_0988.
  Glycolate <=> Glyoxylate. Glycolate + Oxygen <=> Glyoxylate + Hydrogen peroxide (R00475, EC 1.1.3.15). Catalysed by glycolate dehydrogenase FAD-linked subunit: SRAA_0097; glycolate dehydrogenase FAD-binding subunit: SRAA_2129; glycolate dehydrogenase iron-sulfur subunit: glcF (SRAA_2130).
  Glycolate <=> Glyoxylate. Glycolate + Acceptor <=> Glyoxylate + Reduced acceptor (R00476, EC 1.1.99.14). Catalysed by glycolate dehydrogenase FAD-linked subunit: SRAA_0097; glycolate dehydrogenase FAD-binding subunit: SRAA_2129; glycolate dehydrogenase iron-sulfur subunit: glcF.
  Fumarate + Acetoacetate <=> 4-Fumarylacetoacetate. Acetoacetate + Fumarate <=> 4-Fumarylacetoacetate + H2O (R01364, EC 3.7.1.2). Catalysed by fumarylacetoacetase: SRAA_1359.
  (S)-Malate <=> Glyoxylate. (S)-Malate + CoA <=> Acetyl-CoA + H2O + Glyoxylate (R00472, EC 2.3.3.9). Catalysed by malate synthase: SRAA_2147.
  Pyruvate <=> Phosphoenolpyruvate. ATP + Pyruvate <=> ADP + Phosphoenolpyruvate (R00200, EC 2.7.1.40). Catalysed by pyruvate kinase: pyk (SRAA_2319).
  Pyruvate <=> Acetyl-CoA. Pyruvate + CoA + NAD+ <=> Acetyl-CoA + CO2 + NADH + H+ (R00209, EC 1.2.1.104). Catalysed by pyruvate dehydrogenase E1 component: aceE (SRAA_1087); dihydrolipoyl dehydrogenase: SRAA_0982, SRAA_1085; pyruvate dehydrogenase E2 component (dihydrolipoyllysine-residue acetyltransferase): pdhC (SRAA_1086).
  Succinate semialdehyde <=> Succinate. Succinate semialdehyde + NAD+ + H2O <=> Succinate + NADH + H+ (R00713, EC 1.2.1.16). Catalysed by succinate-semialdehyde dehydrogenase / glutarate-semialdehyde dehydrogenase: gabD3.
  Succinate semialdehyde <=> Succinate. Succinate semialdehyde + NADP+ + H2O <=> Succinate + NADPH + H+ (R00714, EC 1.2.1.16, 1.2.1.79). Catalysed by succinate-semialdehyde dehydrogenase / glutarate-semialdehyde dehydrogenase: gabD3.
  (S)-3-Hydroxybutanoyl-CoA <=> Acetoacetyl-CoA. (S)-3-Hydroxybutanoyl-CoA + NADP+ <=> Acetoacetyl-CoA + NADPH + H+ (R01976, EC 1.1.1.157). Catalysed by 3-hydroxybutyryl-CoA dehydrogenase: SRAA_0079.
